RNA degradation - Streptomyces hygroscopicus subsp. jinggangensis 5008
KEGG pathway shy03018
Organism: Streptomyces hygroscopicus subsp. jinggangensis 5008 (Prokaryotes > Bacteria > Actinomycetota > Streptomyces)
The steps and any description are KEGG's general ones. This genome's genes are matched to them by orthology.
Class: Genetic Information Processing > Folding, sorting and degradation

Genes:
- SHJG_4093: hypothetical protein [K08300; EC 3.1.26.12]
- SHJG_4565: phosphopyruvate hydratase [K01689; EC 4.2.1.11]
- SHJG_6824: polynucleotide phosphorylase/polyadenylase [K00962; EC 2.7.7.8]
- SHJG_5719: helicase [K03654; EC 5.6.2.4]
- SHJG_6914: ATP-dependent DNA helicase [K03654; EC 5.6.2.4]
- SHJG_7340: ATP-dependent DNA helicase, RecQ family [K03654; EC 5.6.2.4]
- SHJG_6438: transcription termination factor Rho [K03628]
- SHJG_2300: transcription termination factor Rho [K03628]
- SHJG_6832: hydrolase of the metallo-beta-lactamase superfamily [K12574; EC 3.1.-.-]
- SHJG_7379: hypothetical protein [K12574; EC 3.1.-.-]
- SHJG_5369: molecular chaperone DnaK [K04043]
- SHJG_2228: heat shock protein Hsp70 [K04043]
- SHJG_7073: putative heat shock protein HSP70 [K04043]
- SHJG_5859: chaperonin GroEL [K04077; EC 5.6.1.7]
- SHJG_4822: chaperonin GroEL [K04077; EC 5.6.1.7]
- SHJG_4934: polyphosphate kinase [K00937; EC 2.7.4.1]
- SHJG_4792: putative RNA polymerase sigma foactor [K22468; EC 2.7.4.34]
- SHJG_1502: regulator [K22468; EC 2.7.4.34]
- SHJG_5175: RNA nucleotidyltransferase [K00970; EC 2.7.7.19]
